Antarctobacter_heliothermus (AuReMe/HoloInteract), a genome-scale metabolic model of Antarctobacter heliothermus: subsystems with one or two reactions (part 3 of 4)
The model file names no subsystems; reactions are grouped by the subsystem or pathway that their identifiers have in BiGG, VMH, KEGG or MetaCyc, so a group may be only a fragment of its pathway.

1. rxn02346
   (2S,3S)-2,3-dihydroxy-5-oxohexanedioate → pyruvate + tartronate semialdehyde  (cytosol)
   Genes: BSI__Pflu_U_BE1__k141_187542_1
2. L-Dehydroascorbate lactonohydrolase
   dehydroascorbate + H2O → 2,3-didehydro-L-gulonate  (cytosol)
Subsystem: Ascorbate and aldarate metabolism

1. (R)-Lactate:NAD+ oxidoreductase
   (R)-lactate + NAD+ ⇌ pyruvate + NADH + H+  (cytosol)
   Genes: (BSI__Pflu_U_BE1__k141_11038_14) or (BSI__Pflu_U_BE1__k141_860_3)
Subsystem: L-alanine degradation II (to D-lactate)

1. RXN0-7008
   a ubiquinone + L-proline → a ubiquinol + H+ + (S)-1-pyrroline-5-carboxylate  (cytosol)
   Genes: (BSI__Pflu_U_BE1__k141_26230_1) or (BSI__Pflu_U_BE1__k141_44442_24) or (BSI__Pflu_U_BE1__k141_125905_19)
Subsystem: proline to cytochrome bo oxidase electron transfer

1. (R)-2-Methylmalate hydro-lyase
   (R)-citramalate ⇌ citraconate + H2O  (cytosol)
   Genes: (BSI__Pflu_U_BE1__k141_50083_2) or (BSI__Pflu_U_BE1__k141_50083_5)
Subsystem: L-isoleucine biosynthesis II

1. RXN-14903
   an electron-transfer quinone + L-proline → an electron-transfer quinol + H+ + (S)-1-pyrroline-5-carboxylate  (cytosol)
   Genes: (BSI__Pflu_U_BE1__k141_26230_1) or (BSI__Pflu_U_BE1__k141_44442_24) or (BSI__Pflu_U_BE1__k141_125905_19)
2. L-Glutamine amidohydrolase
   L-glutamine + H2O → L-glutamate + ammonia + H+  (cytosol)
   Genes: BSI__Pflu_U_BE1__k141_1203_13
Subsystem: L-citrulline biosynthesis

1. heme o biosynthesis
   protoheme + (2E,6E)-farnesyl diphosphate + H2O → ferroheme o + diphosphate  (cytosol)
   Genes: BSI__Pflu_U_BE1__k141_161218_16
Subsystem: heme a biosynthesis

1. RXN1YI0-22
   4 a reduced plastocyanin [cytosol] + dioxygen [extracellular] + 8 H+ [extracellular] → 4 H+ [cytosol] + 4 an oxidized plastocyanin [cytosol] + 2 H2O [extracellular]
   Genes: (BSI__Pflu_U_BE1__k141_161218_15) or (BSI__Pflu_U_BE1__k141_50846_7) or (BSI__Pflu_U_BE1__k141_161218_19) or (BSI__Pflu_U_BE1__k141_167621_6) or (BSI__Pflu_U_BE1__k141_50846_6) or (BSI__Pflu_U_BE1__k141_82988_7)
Subsystem: NADPH to cytochrome c oxidase via plastocyanin

1. RG-lyase
   a rhamnogalacturonan type I + H2O → [rhamnogalacturonan I oligosaccharide]-α-L-rhamnose + 4-deoxy-4,5-unsaturated α-D-galactopyranosyluronate-[rhamnogalacturonan I oligosaccharide]  (cytosol)
   Genes: (BSI__Pflu_U_BE1__k141_186509_2) or (BSI__Pflu_U_BE1__k141_99318_6)
Subsystem: rhamnogalacturonan type I degradation II (bacteria)

1. L-Glutamate 5-semialdehyde:NAD+ oxidoreductase
   L-glutamate-5-semialdehyde + H2O + NAD+ → L-glutamate + NADH + 2 H+  (cytosol)
   Genes: (BSI__Pflu_U_BE1__k141_26230_1) or (BSI__Pflu_U_BE1__k141_44442_24) or (BSI__Pflu_U_BE1__k141_125905_19)
Subsystem: L-arginine degradation I (arginase pathway)

1. RXN-21237
   dioxygen [cytosol] + 4 a reduced cytochrome c6 [cytosol] + 8 H+ [cytosol] → 4 H+ [extracellular] + 4 an oxidized cytochrome c6 [cytosol] + 2 H2O [cytosol]
   Genes: (BSI__Pflu_U_BE1__k141_161218_15) or (BSI__Pflu_U_BE1__k141_50846_7) or (BSI__Pflu_U_BE1__k141_161218_19) or (BSI__Pflu_U_BE1__k141_167621_6) or (BSI__Pflu_U_BE1__k141_50846_6) or (BSI__Pflu_U_BE1__k141_82988_7)
2. RXN1YI0-14
   succinate [extracellular] + a plastoquinone [cytosol] → fumarate [extracellular] + a plastoquinol [cytosol]
   Genes: (BSI__Pflu_U_BE1__k141_39026_8) or (BSI__Pflu_U_BE1__k141_63420_1)
Subsystem: succinate to chytochrome c oxidase via cytochrome c6

1. O-Phospho-L-homoserine phospho-lyase (adding water)
   O-phospho-L-homoserine + H2O → phosphate + L-threonine  (cytosol)
   Genes: BSI__Pflu_U_BE1__k141_161218_21
Subsystem: L-threonine biosynthesis

1. Glycerone-phosphate phospho-lyase
   glycerone phosphate → methylglyoxal + phosphate  (cytosol)
   Genes: BSI__Pflu_U_BE1__k141_49903_10
Subsystem: Propanoate metabolism

1. 4-hydroxy-4-methyl-2-ketoglutarate aldolase
   4-hydroxy-4-methyl-2-oxoglutarate ⇌ 2 pyruvate  (cytosol)
   Genes: (BSI__Pflu_U_BE1__k141_186509_4) or (BSI__Pflu_U_BE1__k141_5603_7)
Subsystem: 4-hydroxy-4-methyl-L-glutamate biosynthesis

1. 4-carboxymethylenebut-2-en-4-olide lactonohydrolase
   trans-dienelactone + H2O → H+ + 2-maleylacetate  (cytosol)
   Genes: (BSI__Pflu_U_BE1__k141_32384_4) or (BSI__Pflu_U_BE1__k141_186509_9)
Subsystem: 3-chlorocatechol degradation I (ortho)

1. rxn03801
   2-chloro-cis-dienelactone + H2O → H+ + 2-chloromaleylacetate  (cytosol)
   Genes: (BSI__Pflu_U_BE1__k141_32384_4) or (BSI__Pflu_U_BE1__k141_186509_9)
Subsystem: 3,5-dichlorocatechol degradation

1. RXN-9887
   5-chloro-trans-dienelactone + H2O → 5-chloromaleylacetate + H+  (cytosol)
   Genes: (BSI__Pflu_U_BE1__k141_32384_4) or (BSI__Pflu_U_BE1__k141_186509_9)
2. RXN-9885
   5-chloromaleylacetate + NAD(P)H + H+ → 5-chloro-3-oxoadipate + NAD(P)+  (cytosol)
   Genes: BSI__Pflu_U_BE1__k141_181550_5
Subsystem: 4,5-dichlorocatechol degradation

1. 4-Carboxymethylenebut-2-en-4-olide lactonohydrolase
   cis-dienelactone + H2O → 2-maleylacetate + H+  (cytosol)
   Genes: (BSI__Pflu_U_BE1__k141_32384_4) or (BSI__Pflu_U_BE1__k141_186509_9)
Subsystem: 4-chlorocatechol degradation

1. RXN-17518
   coproporphyrin III + Fe2+ → Fe-coproporphyrin III + 2 H+  (cytosol)
   Genes: BSI__Pflu_U_BE1__k141_158389_3
Subsystem: heme b biosynthesis IV (Gram-positive bacteria)

1. RXN-18591
   D-erythronate + NAD+ → 2-dehydro-D-erythronate + NADH + H+  (cytosol)
   Genes: BSI__Pflu_U_BE1__k141_124915_6
2. RXN-18593
   2-dehydro-D-erythronate ⇌ 3-dehydro-D-erythronate  (cytosol)
   Genes: BSI__Pflu_U_BE1__k141_48381_13
Subsystem: D-erythronate degradation II

1. (R)-lactate:ferricytochrome-c 2-oxidoreductase
   (R)-lactate + 2 an oxidized c-type cytochrome ⇌ pyruvate + 2 a reduced c-type cytochrome + 2 H+  (cytosol)
   Genes: (BSI__Pflu_U_BE1__k141_188893_6) or (BSI__Pflu_U_BE1__k141_124915_8)
Subsystem: methylglyoxal degradation VI

1. ammonium-hydroxide:NADP+ oxidoreductase
   ammonium + 2 H2O + 3 NAD+ ⇌ nitrite + 3 NADH + 5 H+  (cytosol)
   Genes: (BSI__Pflu_U_BE1__k141_156899_2) or (BSI__Pflu_U_BE1__k141_156899_3)
Subsystem: Nitrogen metabolism

1. 3-HYDROXYISOBUTYRATE-DEHYDROGENASE-RXN
   (S)-3-hydroxy-isobutanoate + NAD+ ⇌ H+ + NADH + (S)-methylmalonate-semialdehyde  (cytosol)
   Genes: (BSI__Pflu_U_BE1__k141_177286_2) or (BSI__Pflu_U_BE1__k141_860_2) or (BSI__Pflu_U_BE1__k141_124779_7) or (BSI__Pflu_U_BE1__k141_3207_5) or (BSI__Pflu_U_BE1__k141_36119_4)
Subsystem: L-valine degradation I

1. L-Homoserine:NAD+ oxidoreductase
   L-homoserine + NAD(P)+ ⇌ L-aspartate 4-semialdehyde + NAD(P)H + H+  (cytosol)
   Genes: BSI__Pflu_U_BE1__k141_24936_4
Subsystem: L-homoserine biosynthesis

1. ATP:D-ribose 5-phosphotransferase
   D-ribofuranose + ATP → D-ribofuranose 5-phosphate + ADP + H+  (cytosol)
   Genes: (BSI__Pflu_U_BE1__k141_156726_2) or (BSI__Pflu_U_BE1__k141_45299_9)
2. ribose pyranase
   β-D-ribofuranose ⇌ aldehydo-D-ribose  (cytosol)
Subsystem: ribose phosphorylation

1. N,N-dimethylglycine oxidase
   N,N-dimethylglycine + a tetrahydrofolate + an oxidized electron-transfer flavoprotein + H+ → sarcosine + a 5,10-methylenetetrahydrofolate + a reduced electron-transfer flavoprotein  (cytosol)
   Genes: (BSI__Pflu_U_BE1__k141_108843_2) or (BSI__Pflu_U_BE1__k141_186471_2) or (BSI__Pflu_U_BE1__k141_15092_1) or (BSI__Pflu_U_BE1__k141_186471_1) or (BSI__Pflu_U_BE1__k141_55548_5) or (BSI__Pflu_U_BE1__k141_108843_3)
2. N,N-dimethylglycine oxidase
   N,N-dimethylglycine + H2O + an oxidized electron-transfer flavoprotein + H+ → sarcosine + formaldehyde + a reduced electron-transfer flavoprotein  (cytosol)
   Genes: (BSI__Pflu_U_BE1__k141_108843_2) or (BSI__Pflu_U_BE1__k141_186471_2) or (BSI__Pflu_U_BE1__k141_15092_1) or (BSI__Pflu_U_BE1__k141_186471_1) or (BSI__Pflu_U_BE1__k141_55548_5) or (BSI__Pflu_U_BE1__k141_108843_3)
Subsystem: glycine betaine degradation I

1. trans-L-3-hydroxyproline dehydratase
   trans-3-hydroxy-L-proline ⇌ 1-pyrroline-2-carboxylate + H2O + H+  (cytosol)
   Genes: BSI__Pflu_U_BE1__k141_22447_6
Subsystem: trans-3-hydroxy-L-proline degradation

1. trimethylamine-corrinoid protein Co-methyltransferase
   trimethylamine + a [Co(I) trimethylamine-specific corrinoid protein] + H+ ⇌ a [methyl-Co(III) trimethylamine-specific corrinoid protein] + dimethylamine  (cytosol)
   Genes: (BSI__Pflu_U_BE1__k141_111155_5) or (BSI__Pflu_U_BE1__k141_108843_4) or (BSI__Pflu_U_BE1__k141_11038_3)
Subsystem: methanogenesis from trimethylamine

1. RXN-11080
   trans,octacis-decaprenylphospho-β-D-ribofuranose + FAD + H+ ⇌ trans,octacis-decaprenylphospho-β-D-erythro-pentofuranosid-2-ulose + FADH2  (cytosol)
   Genes: BSI__Pflu_U_BE1__k141_48381_10
Subsystem: mycolyl-arabinogalactan-peptidoglycan complex biosynthesis

1. (R)-2,3-dihydroxypropane-1-sulfonate:NAD+ 3-oxidoreductase
   (2R)-3-sulfopropanediol + 2 NAD+ + H2O ⇌ (2R)-3-sulfolactate + 2 NADH + 3 H+  (cytosol)
   Genes: BSI__Pflu_U_BE1__k141_124005_12
Subsystem: 3-sulfopropanediol degradation

1. RXN-22814
   2-dehydro-3-deoxy-L-pentonate + NAD+ → 5-hydroxy-2,4-dioxopentanoate + NADH + H+  (cytosol)
   Genes: BSI__Pflu_U_BE1__k141_185583_4
Subsystem: L-arabinose degradation V

1. L-2-keto-3-deoxyrhamnoate 4-dehydrogenase
   2-dehydro-3-deoxy-L-rhamnonate + NAD+ → 2,4-didehydro-3-deoxy-L-fuconate + NADH + H+  (cytosol)
   Genes: BSI__Pflu_U_BE1__k141_185583_4
Subsystem: L-rhamnose degradation III

1. 2-Dehydro-3-deoxy-D-gluconate:NAD+ 5-oxidoreductase
   2-dehydro-3-deoxy-D-gluconate + NAD+ ⇌ 3-deoxy-D-glycero-2,5-hexodiulosonate + NADH + H+  (cytosol)
   Genes: BSI__Pflu_U_BE1__k141_124005_13
Subsystem: 4-deoxy-L-threo-hex-4-enopyranuronate degradation

1. RXN-8784
   L-xylo-hex-3-ulono-1,4-lactone → H+ + L-ascorbate  (cytosol)
2. L-Gulono-1,4-lactone lactonohydrolase
   L-gulono-1,4-lactone + H2O ⇌ L-gulonate + H+  (cytosol)
   Genes: BSI__Pflu_U_BE1__k141_146692_4
Subsystem: L-ascorbate biosynthesis IV

1. Acetyl-CoA:carbon-dioxide ligase (ADP-forming)
   ATP + acetyl-CoA + hydrogencarbonate → ADP + phosphate + malonyl-CoA + H+  (cytosol)
   Genes: (BSI__Pflu_U_BE1__k141_170105_5) or (BSI__Pflu_U_BE1__k141_1237_1) or (BSI__Pflu_U_BE1__k141_44761_1)
Subsystem: jadomycin biosynthesis

1. RXN-18592
   2-dehydro-L-erythronate ⇌ 3-dehydro-L-erythronate  (cytosol)
   Genes: BSI__Pflu_U_BE1__k141_48381_13
Subsystem: L-threonate degradation

1. RXN2DNV-43
   L-glutamate + tetrahydropteroate + ATP → 5,6,7,8-tetrahydrofolate + phosphate + ADP + H+  (cytosol)
   Genes: BSI__Pflu_U_BE1__k141_1237_2
Subsystem: tetrahydrofolate biosynthesis II

1. L-glutamate:ferredoxin oxidoreductase (transaminating)
   2-oxoglutarate + L-glutamine + 2 a reduced ferredoxin [iron-sulfur] cluster + 2 H+ → 2 L-glutamate + 2 an oxidized ferredoxin [iron-sulfur] cluster  (cytosol)
   Genes: BSI__Pflu_U_BE1__k141_47419_1
Subsystem: superpathway of ammonia assimilation (plants)

1. MSA monooxygenase
   methanesulfonate + dioxygen + NADH → formaldehyde + sulfite + NAD+ + H2O  (cytosol)
   Genes: BSI__Pflu_U_BE1__k141_108349_2
Subsystem: methanesulfonate degradation

1. di-trans,poly-cis-Decaprenyl-diphosphate:isopentenyl-diphosphate
   (2E,6E)-farnesyl diphosphate + 8 3-methylbut-3-en-1-yl diphosphate ⇌ di-trans,octa-cis-undecaprenyl diphosphate + 8 diphosphate  (cytosol)
   Genes: BSI__Pflu_U_BE1__k141_123684_6
2. Undecaprenyl-diphosphate phosphohydrolase
   di-trans,octa-cis-undecaprenyl diphosphate + H2O ⇌ H+ + di-trans,octa-cis-undecaprenyl phosphate + phosphate  (cytosol)
   Genes: BSI__Pflu_U_BE1__k141_47419_5
Subsystem: polyisoprenoid biosynthesis (E. coli)

1. R09226
   4-methyl-3-oxoadipate-enol-lactone + H2O → 4-methyl-3-oxoadipate + H+  (cytosol)
   Genes: (BSI__Pflu_U_BE1__k141_156493_16) or (BSI__Pflu_U_BE1__k141_94209_6)
Subsystem: 4-methylcatechol degradation (ortho cleavage)

1. L-glutamate:NAD+ oxidoreductase (transaminating)
   L-glutamine + 2-oxoglutarate + NADH + H+ → 2 L-glutamate + NAD+  (cytosol)
   Genes: (BSI__Pflu_U_BE1__k141_47419_1) or (BSI__Pflu_U_BE1__k141_47419_4)
Subsystem: L-glutamate biosynthesis IV

1. L-Phenylalanine,tetrahydrobiopterin:oxygen oxidoreductase
   a 4a-hydroxytetrahydropteridine → a 6,7-dihydropteridine + H2O  (cytosol)
   Genes: BSI__Pflu_U_BE1__k141_108349_4
2. Phenylpyruvate keto-enol-isomerase
   3-phenyl-2-oxopropanoate ⇌ enol-phenylpyruvate  (cytosol)
Subsystem: Phenylalanine metabolism

1. Cyclohexanone,NADPH:oxygen oxidoreductase (6-hydroxylating
   cyclohexanone + NADPH + H+ + dioxygen → ε-caprolactone + NADP+ + H2O  (cytosol)
   Genes: BSI__Pflu_U_BE1__k141_47327_2
Subsystem: cyclohexanol degradation

1. (6R)-6-(L-erythro-1,2-dihydroxypropyl)-5,6,7,8-tetrahydro-4a-hydroxypterin hydro-lyase [(6R)-6-(L-erythro-1,2-dihydroxypropyl)-7,8-dihydro-6H-pterin-forming]
   4a-hydroxy-L-erythro-5,6,7,8-tetrahydrobiopterin → (6R)-L-erythro-6,7-dihydrobiopterin + H2O  (cytosol)
   Genes: BSI__Pflu_U_BE1__k141_108349_4
Subsystem: L-phenylalanine degradation I (aerobic)

1. S-Adenosylmethioninamine:putrescine 3-aminopropyltransferase
   putrescine + S-adenosyl 3-(methylsulfanyl)propylamine ⇌ H+ + spermidine + S-methyl-5'-thioadenosine  (cytosol)
   Genes: BSI__Pflu_U_BE1__k141_47117_4
Subsystem: spermidine biosynthesis I

1. ATP:polyphosphate phosphotransferase
   ATP + long chain polyphosphate ⇌ ADP + long chain polyphosphate  (cytosol)
   Genes: (BSI__Pflu_U_BE1__k141_3918_2) or (BSI__Pflu_U_BE1__k141_131547_5) or (BSI__Pflu_U_BE1__k141_193840_3)
2. Polyphosphate phosphohydrolase
   long chain polyphosphate + H2O → long chain polyphosphate + phosphate  (cytosol)
   Genes: (BSI__Pflu_U_BE1__k141_131547_8) or (BSI__Pflu_U_BE1__k141_84718_8) or (BSI__Pflu_U_BE1__k141_101976_6)
Subsystem: polyphosphate metabolism

1. RXN-13908
   4a-hydroxy-N10-formyltetrahydrofolate ⇌ an N10-formyl-7,8-dihydrofolate + H2O  (cytosol)
   Genes: BSI__Pflu_U_BE1__k141_108349_4
Subsystem: L-phenylalanine degradation V

1. GLYCPDIESTER-RXN
   a glycerophosphodiester + H2O → an alcohol + sn-glycerol 3-phosphate + H+  (cytosol)
   Genes: (BSI__Pflu_U_BE1__k141_124005_4) or (BSI__Pflu_U_BE1__k141_108349_6)
Subsystem: glycerophosphodiester degradation

1. RXN-17150
   (R)-N-formyl-β-hydroxy-L-kynurenine + H2O → (R)-β-hydroxy-L-kynurenine + formate + H+  (cytosol)
   Genes: BSI__Pflu_U_BE1__k141_185030_4
Subsystem: 3-hydroxyquinaldate biosynthesis

1. glycerophosphorylethanolamine phosphodiesterase
   sn-glycero-3-phosphoethanolamine + H2O → sn-glycerol 3-phosphate + ethanolamine + H+  (cytosol)
   Genes: (BSI__Pflu_U_BE1__k141_124005_4) or (BSI__Pflu_U_BE1__k141_108349_6)
Subsystem: phospholipid remodeling (phosphatidylethanolamine, yeast)

1. RXN-20556
   sn-glycero-3-phospho-N-(arachidonoyl)ethanolamine + H2O → anandamide + sn-glycerol 3-phosphate + H+  (cytosol)
   Genes: (BSI__Pflu_U_BE1__k141_124005_4) or (BSI__Pflu_U_BE1__k141_108349_6)
Subsystem: anandamide biosynthesis I

1. Butanoyl-CoA:orthophosphate butanoyltransferase
   butanoyl-CoA + phosphate ⇌ butanoyl phosphate + CoA  (cytosol)
   Genes: BSI__Pflu_U_BE1__k141_184906_2
Subsystem: pyruvate fermentation to butanoate

1. sulfide:quinone oxidoreductase
   hydrogen sulfide + an electron-transfer quinone → a polysulfide + an electron-transfer quinol  (cytosol)
   Genes: BSI__Pflu_U_BE1__k141_18483_2
Subsystem: sulfide oxidation I (sulfide-quinone reductase)

1. RXN-14517
   S-adenosyl-L-methionine + guanine37 in tRNAPhe → an N1-methylguanine37 in tRNAPhe + S-adenosyl-L-homocysteine + H+  (cytosol)
   Genes: BSI__Pflu_U_BE1__k141_18483_13
Subsystem: tRNA methylation (yeast)

1. Thiamin hydrolase
   H2O + thiamine → H+ + 5-(2-hydroxyethyl)-4-methylthiazole + 4-amino-2-methyl-5-pyrimidinemethanol  (cytosol)
   Genes: BSI__Pflu_U_BE1__k141_45299_3
Subsystem: thiamine salvage IV (yeast)

1. 4-amino-5-aminomethyl-2-methylpyrimidine aminohydrolase
   aminomethylpyrimidine + H2O → 4-amino-2-methyl-5-pyrimidinemethanol + ammonium  (cytosol)
   Genes: BSI__Pflu_U_BE1__k141_45299_3
Subsystem: base-degraded thiamine salvage

1. RXN-15733
   6-[1-hydroxyethyl]-7-methyl-7,8-dihydropterin + ATP ⇌ [1-(2-amino-7-methyl-4-oxo-7,8-dihydro-3H-pteridin-6-yl)]ethyl diphosphate + AMP + H+  (cytosol)
   Genes: (BSI__Pflu_U_BE1__k141_108349_11) or (BSI__Pflu_U_BE1__k141_162_3)
Subsystem: tetrahydromethanopterin biosynthesis

1. rxn03330
   3-(imidazol-5-yl)lactate + NAD+ ⇌ 3-(imidazol-5-yl)pyruvate + NADH + H+  (cytosol)
   Genes: BSI__Pflu_U_BE1__k141_155441_8
Subsystem: L-histidine degradation V

1. CDP-4-dehydro-3,6-dideoxy-D-glucose:NAD+ 3-oxydoreductase
   CDP-4-dehydro-3,6-dideoxy-α-D-glucose + NAD(P)+ + H2O ⇌ CDP-4-dehydro-6-deoxy-α-D-glucose + NAD(P)H + H+  (cytosol)
   Genes: BSI__Pflu_U_BE1__k141_15508_6
Subsystem: superpathway of CDP-glucose-derived O-antigen building blocks biosynthesis

1. propane,NADH:oxygen oxidoreductase
   propane + dioxygen + NADH + H+ ⇌ propan-2-ol + NAD+ + H2O  (cytosol)
   Genes: (BSI__Pflu_U_BE1__k141_15508_7) or (BSI__Pflu_U_BE1__k141_15508_5)
Subsystem: propane degradation I

1. NADH dehydrogenase (quinone)
   NADH + menadione + H+ → NAD+ + menadiol  (cytosol)
   Genes: (BSI__Pflu_U_BE1__k141_146083_1) or (BSI__Pflu_U_BE1__k141_192772_14) or (BSI__Pflu_U_BE1__k141_192772_7) or (BSI__Pflu_U_BE1__k141_192772_12)
Subsystem: menaquinol-4 biosynthesis II

1. Thymidine:orthophosphate deoxyribosyltransferase
   phosphate + thymidine ⇌ 2-deoxy-α-D-ribose 1-phosphate + thymine  (cytosol)
   Genes: BSI__Pflu_U_BE1__k141_153795_1
2. Deoxycytidine aminohydrolase
   H+ + H2O + 2'-deoxycytidine ⇌ 2'-deoxyuridine + ammonium  (cytosol)
   Genes: BSI__Pflu_U_BE1__k141_153795_2
Subsystem: pyrimidine deoxyribonucleosides degradation

1. Cytidine aminohydrolase
   H+ + H2O + cytidine ⇌ uridine + ammonium  (cytosol)
   Genes: BSI__Pflu_U_BE1__k141_153795_2
Subsystem: pyrimidine ribonucleosides salvage II

1. thiamin phosphate synthase
   2-[(2R,5Z)-2-carboxy-4-methylthiazol-5(2H)-ylidene]ethyl phosphate + 4-amino-2-methyl-5-(diphosphooxymethyl)pyrimidine + 2 H+ ⇌ thiamine phosphate + CO2 + diphosphate  (cytosol)
   Genes: (BSI__Pflu_U_BE1__k141_43381_1) or (BSI__Pflu_U_BE1__k141_97971_1)
Subsystem: thiamine diphosphate biosynthesis I (E. coli)

1. Pyruvate:carbon-dioxide ligase (ADP-forming)
   pyruvate + hydrogencarbonate + ATP → H+ + oxaloacetate + ADP + phosphate  (cytosol)
   Genes: (BSI__Pflu_U_BE1__k141_80377_1) or (BSI__Pflu_U_BE1__k141_59635_1) or (BSI__Pflu_U_BE1__k141_181076_1)
Subsystem: incomplete reductive TCA cycle

1. 2-Methyl-4-amino-5-hydroxymethylpyrimidine-diphosphate:4-methyl-5-
   4-methyl-5-(2-phosphooxyethyl)thiazole + 4-amino-2-methyl-5-(diphosphooxymethyl)pyrimidine + H+ → thiamine phosphate + diphosphate  (cytosol)
   Genes: (BSI__Pflu_U_BE1__k141_43381_1) or (BSI__Pflu_U_BE1__k141_97971_1)
Subsystem: thiamine salvage II

1. 2-methyl-4-amino-5-hydroxymethylpyrimidine-diphosphate:2-(2-carboxy-4-methylthiazol-5-yl)ethyl phosphate 2-methyl-4-aminopyrimidine-5-methenyltransferase
   2-(2-carboxy-4-methylthiazol-5-yl)ethyl phosphate + 4-amino-2-methyl-5-(diphosphooxymethyl)pyrimidine + 2 H+ ⇌ thiamine phosphate + CO2 + diphosphate  (cytosol)
   Genes: (BSI__Pflu_U_BE1__k141_43381_1) or (BSI__Pflu_U_BE1__k141_97971_1)
Subsystem: thiamine diphosphate biosynthesis II (Bacillus)

1. XMP:pyrophosphate phosphoribosyltransferase
   xanthine + 5-phospho-α-D-ribose 1-diphosphate → XMP + diphosphate  (cytosol)
   Genes: BSI__Pflu_U_BE1__k141_18050_3
Subsystem: xanthine and xanthosine salvage

1. N-Methylimidazolidine-2,4-dione amidohydrolase (ATP-hydrolysing)
   2 H2O + N-methylhydantoin + ATP ⇌ 2 H+ + N-carbamoylsarcosine + phosphate + ADP  (cytosol)
   Genes: (BSI__Pflu_U_BE1__k141_106518_6) or (BSI__Pflu_U_BE1__k141_106518_5) or (BSI__Pflu_U_BE1__k141_167326_10)
Subsystem: creatinine degradation II

1. S-adenosyl-L-methionine:magnesium-protoporphyrin-IX
   S-adenosyl-L-methionine + Mg-protoporphyrin → S-adenosyl-L-homocysteine + magnesium-protoporphyrin IX 13-monomethyl ester  (cytosol)
   Genes: BSI__Pflu_U_BE1__k141_153677_11
Subsystem: superpathway of bacteriochlorophyll a biosynthesis

1. rxn02050
   fluoroacetate + H2O ⇌ glycolate + fluoride + H+  (cytosol)
   Genes: BSI__Pflu_U_BE1__k141_9990_2
Subsystem: fluoroacetate degradation

1. NADP-thioredoxin reductase
   an oxidized thioredoxin + NADPH + H+ → a reduced thioredoxin + NADP+  (cytosol)
   Genes: (BSI__Pflu_U_BE1__k141_152159_3) or (BSI__Pflu_U_BE1__k141_172499_1)
Subsystem: thioredoxin pathway

1. Nicotinate-nucleotide:dimethylbenzimidazole
   β-nicotinate D-ribonucleotide + 5,6-dimethylbenzimidazole → α-ribazole 5'-phosphate + nicotinate + H+  (cytosol)
   Genes: BSI__Pflu_U_BE1__k141_174461_4
Subsystem: superpathway of adenosylcobalamin salvage from cobinamide I

1. RXN-19298
   β-nicotinate D-ribonucleotide + benzimidazole → benzimidazole ribotide phosphate + nicotinate + H+  (cytosol)
   Genes: BSI__Pflu_U_BE1__k141_174461_4
Subsystem: benzimidazolyl adenosylcobamide biosynthesis from adenosylcobinamide-GDP

1. RXN-19306
   β-nicotinate D-ribonucleotide + 5-methylbenzimidazole → 5-methylbenzimidazole ribotide phosphate + nicotinate + H+  (cytosol)
   Genes: BSI__Pflu_U_BE1__k141_174461_4
Subsystem: 5-methylbenzimidazolyl adenosylcobamide biosynthesis from adenosylcobinamide-GDP

1. myo-Inositol 4-phosphate phosphahydrolase
   1D-myo-inositol 4-monophosphate + H2O → myo-inositol + phosphate  (cytosol)
   Genes: (BSI__Pflu_U_BE1__k141_115621_1) or (BSI__Pflu_U_BE1__k141_106498_3) or (BSI__Pflu_U_BE1__k141_139078_18) or (BSI__Pflu_U_BE1__k141_124005_2) or (BSI__Pflu_U_BE1__k141_111844_5) or (BSI__Pflu_U_BE1__k141_34265_4)
Subsystem: superpathway of D-myo-inositol (1,4,5)-trisphosphate metabolism

1. RXN-19295
   β-nicotinate D-ribonucleotide + adenine → nicotinate + adenine ribotide phosphate + H+  (cytosol)
   Genes: BSI__Pflu_U_BE1__k141_174461_4
Subsystem: adeninyl adenosylcobamide biosynthesis from adenosylcobinamide-GDP

1. RXN-19299
   β-nicotinate D-ribonucleotide + 5-hydroxybenzimidazole → 5-hydroxybenzimidazole ribotide phosphate + nicotinate + H+  (cytosol)
   Genes: BSI__Pflu_U_BE1__k141_174461_4
Subsystem: 5-hydroxybenzimidazolyl adenosylcobamide biosynthesis from adenosylcobinamide-GDP

1. RXN-19316
   β-nicotinate D-ribonucleotide + 2-methyladenine → nicotinate + 2-methyladenine ribotide phosphate + H+  (cytosol)
   Genes: BSI__Pflu_U_BE1__k141_174461_4
Subsystem: 2-methyladeninyl adenosylcobamide biosynthesis from adenosylcobinamide-GDP

1. RXN-10949
   1D-myo-inositol 2-monophosphate + H2O → myo-inositol + phosphate  (cytosol)
   Genes: (BSI__Pflu_U_BE1__k141_115621_1) or (BSI__Pflu_U_BE1__k141_106498_3) or (BSI__Pflu_U_BE1__k141_139078_18) or (BSI__Pflu_U_BE1__k141_124005_2) or (BSI__Pflu_U_BE1__k141_111844_5) or (BSI__Pflu_U_BE1__k141_34265_4)
2. myo-Inositol 1-phosphate phosphahydrolase
   H2O + 1D-myo-inositol 1-monophosphate → myo-inositol + phosphate  (cytosol)
   Genes: (BSI__Pflu_U_BE1__k141_115621_1) or (BSI__Pflu_U_BE1__k141_106498_3) or (BSI__Pflu_U_BE1__k141_139078_18) or (BSI__Pflu_U_BE1__k141_124005_2) or (BSI__Pflu_U_BE1__k141_111844_5) or (BSI__Pflu_U_BE1__k141_34265_4)
Subsystem: phytate degradation I

1. RXN-19301
   β-nicotinate D-ribonucleotide + 5-methoxy-6-methylbenzimidazole → 5-methoxy-6-methylbenzimidazole ribotide phosphate + nicotinate + H+  (cytosol)
   Genes: BSI__Pflu_U_BE1__k141_174461_4
Subsystem: 5-methoxy-6-methylbenzimidazolyl adenosylcobamide biosynthesis from adenosylcobinamide-GDP

1. RXN-19300
   β-nicotinate D-ribonucleotide + 5-methoxybenzimidazole → 5-methoxybenzimidazole ribotide phosphate + nicotinate + H+  (cytosol)
   Genes: BSI__Pflu_U_BE1__k141_174461_4
Subsystem: 5-methoxybenzimidazolyl adenosylcobamide biosynthesis from adenosylcobinamide-GDP

1. chloroacetate dehalogenase
   2-chloroacetate + H2O ⇌ H+ + glycolate + chloride  (cytosol)
   Genes: BSI__Pflu_U_BE1__k141_9990_2
Subsystem: 1,2-dichloroethane degradation

1. L-tryptophan:FADH2 oxidoreductase (7-halogenating)
   L-tryptophan + FADH2 + chloride + dioxygen → 7-chloro-L-tryptophan + FAD + 2 H2O  (cytosol)
   Genes: (BSI__Pflu_U_BE1__k141_40866_4) or (BSI__Pflu_U_BE1__k141_40866_5)
Subsystem: rebeccamycin biosynthesis

1. myo-Inositol 1-phosphate phosphahydrolase
   a myo-inositol monophosphate + H2O → myo-inositol + phosphate  (cytosol)
   Genes: (BSI__Pflu_U_BE1__k141_115621_1) or (BSI__Pflu_U_BE1__k141_106498_3) or (BSI__Pflu_U_BE1__k141_139078_18) or (BSI__Pflu_U_BE1__k141_124005_2) or (BSI__Pflu_U_BE1__k141_111844_5) or (BSI__Pflu_U_BE1__k141_34265_4)
Subsystem: Inositol phosphate metabolism

1. tungstate transport via ABC system
   tungstate [extracellular] + ATP [cytosol] + H2O [cytosol] → tungstate [cytosol] + ADP [cytosol] + phosphate [cytosol] + H+ [cytosol]
   Genes: BSI__Pflu_U_BE1__k141_40535_3
Subsystem: bis(tungstenpterin) cofactor biosynthesis

1. RXN-9436
   (3S,6R)-6-isopropenyl-3-methyloxepan-2-one + H2O → (5R)-6-hydroxy-5-isopropenyl-2-methylhexanoate + H+  (cytosol)
   Genes: BSI__Pflu_U_BE1__k141_99641_2
2. RXN-9394
   (4R,7R)-4-isopropenyl-7-methyloxepan-2-one + H2O → H+ + (3R,6R)-6-hydroxy-3-isopropenylheptanoate  (cytosol)
   Genes: BSI__Pflu_U_BE1__k141_99641_2
Subsystem: (4R)-carveol and (4R)-dihydrocarveol degradation

1. 1D-myo-Inositol 3-phosphate phosphahydrolase
   1D-myo-inositol 3-monophosphate + H2O → myo-inositol + phosphate  (cytosol)
   Genes: (BSI__Pflu_U_BE1__k141_115621_1) or (BSI__Pflu_U_BE1__k141_106498_3) or (BSI__Pflu_U_BE1__k141_139078_18) or (BSI__Pflu_U_BE1__k141_124005_2) or (BSI__Pflu_U_BE1__k141_111844_5) or (BSI__Pflu_U_BE1__k141_34265_4)
Subsystem: myo-inositol biosynthesis

1. RXN-9432
   (3S,6S)-6-isopropenyl-3-methyloxepan-2-one + H2O → (5S)-6-hydroxy-5-isopropenyl-2-methylhexanoate + H+  (cytosol)
   Genes: BSI__Pflu_U_BE1__k141_99641_2
2. RXN-9421
   (4S,7R)-4-isopropenyl-7-methyloxepan-2-one + H2O → H+ + (3S,6R)-6-hydroxy-3-isopropenyl-heptanoate  (cytosol)
   Genes: BSI__Pflu_U_BE1__k141_99641_2
Subsystem: (4S)-carveol and (4S)-dihydrocarveol degradation

1. ATP:L-methione S-adenosyltransferase
   ATP + L-methionine + H2O ⇌ S-adenosyl-L-methionine + phosphate + diphosphate  (cytosol)
   Genes: BSI__Pflu_U_BE1__k141_173028_2
Subsystem: ethylene biosynthesis I (plants)

1. RXN-22326
   arsenate [extracellular] + ATP [cytosol] + H2O [cytosol] → arsenate [cytosol] + ADP [cytosol] + phosphate [cytosol] + H+ [cytosol]
   Genes: BSI__Pflu_U_BE1__k141_104644_5
Subsystem: arsenate detoxification I

1. NADPH:NAD+ oxidoreductase (B-specific)
   NAD+ + NADPH ⇌ NADH + NADP+  (cytosol)
   Genes: (BSI__Pflu_U_BE1__k141_151766_1) or (BSI__Pflu_U_BE1__k141_174799_3)
Subsystem: NAD/NADH phosphorylation and dephosphorylation

1. Uracil hydro-lyase (adding D-ribose 5-phosphate)
   D-ribofuranose 5-phosphate + uracil ⇌ H2O + pseudouridine 5'-phosphate  (cytosol)
   Genes: BSI__Pflu_U_BE1__k141_39186_13
2. ATP:pseudouridine 5'-phosphotransferase
   pseudouridine + ATP ⇌ H+ + pseudouridine 5'-phosphate + ADP  (cytosol)
   Genes: BSI__Pflu_U_BE1__k141_39186_14
Subsystem: pseudouridine degradation

1. ATP:L-ribulose 5-phosphotransferase
   L-ribulose + ATP ⇌ H+ + L-ribulose 5-phosphate + ADP  (cytosol)
   Genes: BSI__Pflu_U_BE1__k141_151647_3
2. L-ribulose-5-phosphate 4-epimerase
   L-ribulose 5-phosphate ⇌ D-xylulose 5-phosphate  (cytosol)
   Genes: BSI__Pflu_U_BE1__k141_151647_4
Subsystem: L-arabinose degradation I

1. Nicotinate D-ribonucleotide:pyrophosphate phosphoribosyltransferase
   nicotinate + 5-phospho-α-D-ribose 1-diphosphate + ATP + H2O → β-nicotinate D-ribonucleotide + diphosphate + ADP + phosphate  (cytosol)
   Genes: BSI__Pflu_U_BE1__k141_104557_1
Subsystem: superpathway of NAD biosynthesis in eukaryotes

1. L-Ornithine carboxy-lyase
   H+ + L-ornithine ⇌ CO2 + putrescine  (cytosol)
   Genes: BSI__Pflu_U_BE1__k141_103967_1
2. rxn05118
   4-aminobutanal ⇌ 1-pyrroline + H2O  (cytosol)
Subsystem: superpathway of L-arginine and L-ornithine degradation

1. RXN-18384
   acryloyl-CoA + CO2 + NADPH → (R)-methylmalonyl-CoA + NADP+  (cytosol)
   Genes: BSI__Pflu_U_BE1__k141_39026_1
Subsystem: crotonyl-CoA/ethylmalonyl-CoA/hydroxybutyryl-CoA cycle (engineered)

1. beta-D-Glucose:NAD+ 1-oxoreductase
   D-glucopyranose + NAD(P)+ ⇌ D-glucono-1,5-lactone + NAD(P)H + H+  (cytosol)
   Genes: BSI__Pflu_U_BE1__k141_151464_9
Subsystem: Pentose phosphate pathway

1. CoA:apo-[acyl-carrier-protein] pantetheinephosphotransferase
   all apo-acyl carrier proteins + CoA → adenosine 3',5'-bisphosphate + all holo-acyl carrier proteins + H+  (cytosol)
   Genes: BSI__Pflu_U_BE1__k141_99318_5
Subsystem: acyl carrier protein metabolism

1. Asn-tRNAAsn:L-glutamine amido-ligase (ADP-forming)
   L-glutamine + an L-aspartyl-[tRNAAsn] + ATP + H2O → L-glutamate + an L-asparaginyl-[tRNAAsn] + phosphate + ADP + H+  (cytosol)
   Genes: (BSI__Pflu_U_BE1__k141_9263_5) or (BSI__Pflu_U_BE1__k141_43381_4) or (BSI__Pflu_U_BE1__k141_43381_3) or (BSI__Pflu_U_BE1__k141_19943_3) or (BSI__Pflu_U_BE1__k141_9263_7) or (BSI__Pflu_U_BE1__k141_163485_3) or (BSI__Pflu_U_BE1__k141_151464_14)
Subsystem: L-asparagine biosynthesis III (tRNA-dependent)

1. RXN-12869
   2 dehydroascorbate + dioxygen → 2 cyclic-2,3-O-oxalyl-L-threonate  (cytosol)
2. RXN-12872
   cyclic-2,3-O-oxalyl-L-threonate → cyclic- 3,4-O-oxalyl-L-threonate  (cytosol)
Subsystem: L-ascorbate degradation III

1. RXN-19493
   an apo-[aryl-carrier protein] + CoA → adenosine 3',5'-bisphosphate + a holo-[aryl-carrier protein] + H+  (cytosol)
   Genes: BSI__Pflu_U_BE1__k141_99318_5
Subsystem: petrobactin biosynthesis

1. L-Arginine carboxy-lyase
   L-arginine + H+ → agmatine + CO2  (cytosol)
   Genes: BSI__Pflu_U_BE1__k141_103945_6
Subsystem: L-arginine degradation IV (arginine decarboxylase/agmatine deiminase pathway)

1. RXN-3482
   pyruvate + hydroxylamine → pyruvic oxime + H2O  (cytosol)
Subsystem: ammonia oxidation III

1. LacR
   (R)-lactic acid ⇌ (S)-lactic acid  (cytosol)
Subsystem: Pyruvate metabolism

1. acetyl-CoA:enzyme N6-(dihydrolipoyl)lysine S-acetyltransferase
   acetyl-CoA + dihydrolipoamide → CoA + S-acetyldihydrolipoamide  (cytosol)
   Genes: (BSI__Pflu_U_BE1__k141_156493_5) or (BSI__Pflu_U_BE1__k141_167594_5) or (BSI__Pflu_U_BE1__k141_172849_2) or (BSI__Pflu_U_BE1__k141_103750_3) or (BSI__Pflu_U_BE1__k141_167594_3)
2. alpha-D-Glucose 6-phosphate ketol-isomerase
   α-D-glucose 6-phosphate ⇌ β-D-glucose 6-phosphate  (cytosol)
Subsystem: Glycolysis / Gluconeogenesis

1. RXN-9560
   norfuraneol + acetaldehyde → (2E)-2-ethylidene-4-hydroxy-5-methyl-3(2H)-furanone + H2O  (cytosol)
2. RXN-18819
   D-ribose + glycine → norfuraneol + 2 H2O + glycine  (cytosol)
Subsystem: homofuraneol biosynthesis

1. RXN-10851
   2 S-sulfanylglutathione + a reduced two electron carrier ⇌ bisorganyltrisulfane + hydrogen sulfide + an oxidized electron carrier  (cytosol)
Subsystem: superpathway of sulfide oxidation (Acidithiobacillus ferrooxidans)

1. RXN-10
   O-ureido-L-homoserine + L-aspartate + ATP → H+ + canavaninosuccinate + AMP + diphosphate  (cytosol)
   Genes: BSI__Pflu_U_BE1__k141_156726_6
2. RXN-22
   canavaninosuccinate ⇌ L-canavanine + fumarate  (cytosol)
   Genes: BSI__Pflu_U_BE1__k141_17227_5
Subsystem: canavanine biosynthesis